# Cardiolipin Biosynthesis CL(a-13:0/i-12:0/a-15:0/i-15:0)[rac] (SMP0553058)

Organism: Bos taurus
Category: Metabolite Pathway / Metabolic
Propagated by homology from SMP0375254

## Description
Cardiolipin (CL) is an important component of the inner mitochondrial membrane where it constitutes about 20% of the total lipid composition. It is essential for the optimal function of numerous enzymes that are involved in mitochondrial energy metabolism (Wikipedia). Cardiolipin biosynthesis occurs mainly in the mitochondria, but there also exists an alternative synthesis route for CDP-diacylglycerol that takes place in the endoplasmic reticulum. This second route may supplement this pathway. All membrane-localized enzymes are coloured dark green in the image. First, dihydroxyacetone phosphate (or glycerone phosphate) from glycolysis is used by the cytosolic enzyme glycerol-3-phosphate dehydrogenase [NAD(+)] to synthesize sn-glycerol 3-phosphate. Second, the mitochondrial outer membrane enzyme glycerol-3-phosphate acyltransferase esterifies an acyl-group to the sn-1 position of sn-glycerol 3-phosphate to form 1-acyl-sn-glycerol 3-phosphate (lysophosphatidic acid or LPA). Third, the enzyme 1-acyl-sn-glycerol-3-phosphate acyltransferase converts LPA into phosphatidic acid (PA or 1,2-diacyl-sn-glycerol 3-phosphate) by esterifying an acyl-group to the sn-2 position of the glycerol backbone. PA is then transferred to the inner mitochondrial membrane to continue cardiolipin synthesis. Fourth, magnesium-dependent phosphatidate cytidylyltransferase catalyzes the conversion of PA into CDP-diacylglycerol. Fifth, CDP-diacylglycerol--glycerol-3-phosphate 3-phosphatidyltransferase synthesizes phosphatidylglycerophosphate (PGP). Sixth, phosphatidylglycerophosphatase and protein-tyrosine phosphatase dephosphorylates PGP to form phosphatidylglycerol (PG). Last, cardiolipin synthase catalyzes the synthesis of cardiolipin by transferring a phosphatidyl group from a second CDP-diacylglycerol to PG. It requires a divalent metal cation cofactor.

## Proteins
Glycerol-3-phosphate dehydrogenase [NAD(+)], cytoplasmic (GPD1, Q5EA88); Glycerol-3-phosphate dehydrogenase [NAD(+)], cytoplasmic (GPD1, Q2HJE6); Phosphatidate cytidylyltransferase 2 (CDS2, A0JNC1); CDP-diacylglycerol--glycerol-3-phosphate 3-phosphatidyltransferase, mitochondrial (PGS1, Q2KJ28); Glycerol-3-phosphate acyltransferase; 1-Acyl-sn-glycerol-3-phosphate acyltransferase epsilon; Phosphatidylglycerophosphatase and protein-tyrosine phosphatase 1; Cardiolipin synthase

## Genes in the diagram
GPAM, AGPAT4, PTPMT1, CRLS1

## Metabolites
Anteisotridecanoyl-CoA; CDP-DG(a-13:0/i-12:0); CDP-DG(a-15:0/i-15:0); Coenzyme A; Cytidine monophosphate; Cytidine triphosphate; Dihydroxyacetone phosphate; Glycerol 3-phosphate; Hydrogen Ion; Isododecanoyl-CoA; LysoPA(a-13:0/0:0); NAD; NADH; PA(a-13:0/i-12:0); PG(16:0/16:0); PGP(a-13:0/i-12:0); Phosphate; Pyrophosphate; Water

## Reactions among these elements
1. Dihydroxyacetone phosphate + NADH => Glycerol 3-phosphate + NAD; catalyst: Glycerol-3-phosphate dehydrogenase [NAD(+)], cytoplasmic (GPD1)
2. Anteisotridecanoyl-CoA + Glycerol 3-phosphate => Coenzyme A + LysoPA(a-13:0/0:0); catalyst: Glycerol-3-phosphate acyltransferase
3. LysoPA(a-13:0/0:0) + Isododecanoyl-CoA => PA(a-13:0/i-12:0) + Coenzyme A; catalyst: 1-Acyl-sn-glycerol-3-phosphate acyltransferase epsilon
4. Cytidine triphosphate + PA(a-13:0/i-12:0) => Pyrophosphate + CDP-DG(a-13:0/i-12:0); catalyst: Phosphatidate cytidylyltransferase 2
5. CDP-DG(a-13:0/i-12:0) + Glycerol 3-phosphate => PGP(a-13:0/i-12:0) + Cytidine monophosphate; catalyst: CDP-diacylglycerol--glycerol-3-phosphate 3-phosphatidyltransferase, mitochondrial

## References
PMID 16305752, PMID 16276094, PMID 19393038